ModelinRefCondition_sucsal_c (bgoli/cbmpy-dev): Membrane Lipid Metabolism
Organism: an organism or community that the file does not name
3 reactions.
The model file names no subsystems; reactions are grouped by the subsystem or pathway that their identifiers have in BiGG, VMH, KEGG or MetaCyc, so a group may be only a fragment of its pathway.

1. beta-ketoacyl-ACP synthase, EC 2.3.1.-, 2.3.1.179, 2.3.1.180
   H+ + Malonyl-[acyl-carrier protein] + Acetyl-ACP -> CO2 + Acetoacetyl-ACP + acyl carrier protein  (cytosol)

2. Malonyl-CoA-ACP transacylase, EC 2.3.1.-, 2.3.1.0, 2.3.1.39
   acyl carrier protein + Malonyl-CoA <-> Malonyl-[acyl-carrier protein] + Coenzyme A  (cytosol)

3. beta-ketoacyl-ACP synthase (2), EC 2.3.1.180
   H+ + Malonyl-[acyl-carrier protein] + Acetyl-CoA -> CO2 + Acetoacetyl-ACP + Coenzyme A  (cytosol)